One subsystem of Path2Models BMID000000141912, a genome-scale metabolic model of Chlorobaculum parvum (strain NCIB 8327): 7 reactions and 7 genes.
The model assigns no subsystems; reactions are grouped by the KEGG pathway of their KEGG reaction, so a group may be only a fragment of its pathway. Arrows are two-way because the pipeline did not curate directions.

1. reduced ferredoxin:acetylene oxidoreductase (ATP-hydrolysing), EC 1.18.6.1
   2 H(+) + reduced ferredoxin + H2O + ATP + acetylene <=> oxidized ferredoxin + ADP + phosphate + ethene  (intracellular)
   Genes: Cpar_1619 or Cpar_1622 or Cpar_1623

2. trans-3-Chloro-2-propene-1-ol:NAD+ oxidoreductase, EC 1.1.1.1
   H(+) + NADH(2-) + trans-3-Chloroallyl aldehyde <=> 3-chloroprop-2-en-1-ol + NAD(+)  (intracellular)
   Genes: Cpar_1277

3. cis-3-chloro-2-propene-1-ol:NAD+ oxidoreductase, EC 1.1.1.1
   H(+) + NADH(2-) + cis-3-Chloroallyl aldehyde <=> cis-3-chloroprop-2-en-1-ol + NAD(+)  (intracellular)
   Genes: Cpar_1277

4. Chloroacetaldehyde:NAD+ oxidoreductase, EC 1.2.1.-, 1.2.1.3
   2 H(+) + NADH(2-) + chloroacetate <=> chloroacetaldehyde + H2O + NAD(+)  (intracellular)
   Genes: Cpar_0328

5. R05237, EC 1.2.1.3
   H2O + trans-3-Chloroallyl aldehyde <=> 2 H(+) + 3-chloroacrylate  (intracellular)
   Genes: Cpar_0328

6. R05238, EC 1.2.1.3
   H2O + cis-3-Chloroallyl aldehyde <=> 2 H(+) + cis-3-Chloroacrylic acid  (intracellular)
   Genes: Cpar_0328

7. Chloroacetic acid halidohydrolase, EC 3.8.1.10, 3.8.1.2, 3.8.1.3, 3.8.1.9
   H(+) + glycolate + Cl(-) <=> chloroacetate + H2O  (intracellular)
   Genes: Cpar_1536 or MetaCyc_GH95_1579_MONOMER

Genes: Cpar_1619, Cpar_1622, Cpar_1623, Cpar_1277, Cpar_0328, Cpar_1536, MetaCyc_GH95_1579_MONOMER

Subsystem: Chloroalkane and chloroalkene degradation